1639133.19 (emmamglass/ProbioticsAndWomensHealth): Glutathione metabolism
Organism: Citrobacter portucalensis
12 reactions and 18 genes.
The model file names no subsystems; reactions are grouped by the subsystem or pathway that their identifiers have in BiGG, VMH, KEGG or MetaCyc, so a group may be only a fragment of its pathway.
Identifiers like cpot:FOB25_12805 are KEGG genes, often of other species, which seem to stand in for this genome's matching genes.

reaction | equation | compartment | EC | gene rule | PMID
(5-Glutamyl)-peptide:amino-acid 5-glutamyltransferase | R-S-Glutathione + H2O <=> R-S-Cysteinylglycine + L-Glutamate | cytosol | 2.3.2.2 | cpot:FOB25_12805 | -
Gamma-Glutamylcysteine Synthetase | ATP + L-Glutamate + L-Cysteine => ADP + Phosphate + H+ + gamma-Glutamylcysteine | cytosol | 6.3.2.2 | cyo:CD187_05525 or cyo:CD187_17390 | -
Glutathione Synthase | gamma-Glutamylcysteine + ATP + Glycine => GSH + ADP + Phosphate + H+ | cytosol | 6.3.2.3 | cyo:CD187_04085 | -
gamma-L-Glutamyl-L-cysteinyl-glycine:spermidine ligase (ADP-forming) | ATP + GSH + Spermidine => Glutathionylspermidine + ADP + Phosphate + H+ | cytosol | 6.3.1.8, 6.3.1.9 | orb:IPMB12_02005 or cpot:FOB25_15235 | -
gamma-L-Glutamyl-L-cysteinyl-glycine:spermidine amidase | H2O + Glutathionylspermidine <=> GSH + Spermidine | cytosol | 3.5.1.-, 3.5.1.78 | orb:IPMB12_02005 or cpot:FOB25_15235 | -
Glutathione Reductase (Nadph) | Oxidized glutathione + NADPH + H+ <=> NADP + 2 GSH | cytosol | 1.6.4.2, 1.8.1.7 | cpot:FOB25_12450 or llm:llmg_2331 | -
GLUTATHIONE PEROXIDASE 6 | H2O2 + 2 GSH => 2 H2O + Oxidized glutathione | cytosol | 1.11.1.9 | cpot:FOB25_01225 or cpot:FOB25_00735 | -
Glutathione:L-Amino-Acid 5-Glutamyltransferase | GSH + L-Amino acid <=> (5-L-Glutamyl)-L-amino acid + Cys-Gly | cytosol | 2.3.2.2 | cpot:FOB25_12805 | -
L-cysteinylglycine dipeptidase | Cys-Gly + H2O <=> Glycine + L-Cysteine | cytosol | 3.4.11.1, 3.4.11.2, 3.4.11.23 | meg:DKB62_06195 or tav:G4V39_07670 or cyo:CD187_19295 or cbra:A6J81_14025 or nco:AAW31_09975 or cpot:FOB25_03085 or cpot:FOB25_17880 | -
Cytosol Aminopeptidase | R-S-Cysteinylglycine + H2O <=> R-S-Alanine + Glycine | cytosol | 3.4.11.1, 3.4.11.2, 3.4.11.23 | meg:DKB62_06195 or tav:G4V39_07670 or cyo:CD187_19295 or cbra:A6J81_14025 or nco:AAW31_09975 or cpot:FOB25_03085 or cpot:FOB25_17880 | -
Glutathione Gamma-Glutamylaminopeptidase | H2O + GSH <=> L-Glutamate + Cys-Gly | cytosol | 2.3.2.2, 3.4.19.13 | cpot:FOB25_12805 | -
Isocitrate Dehydrogenase (Nadp+) | NADP + Isocitrate => NADPH + CO2 + 2-Oxoglutarate | cytosol | 1.1.1.42 | cbra:A6J81_06510 | -